Sulfur relay system - Lactobacillus johnsonii FI9785
KEGG pathway ljf04122
Organism: Lactobacillus johnsonii FI9785 (Prokaryotes > Bacteria > Bacilli > Lactobacillus)
Projected from a reference pathway through KEGG orthologs, so not all of it need apply to this organism.
Class: Genetic Information Processing > Folding, sorting and degradation

Interactions and regulation (reference wiring, genes placed by orthology):
- Key: -> activation, -| inhibition, => induced expression, =| repressed expression, --- binding, -+- dissociation, ..> indirect effect, -/- lost interaction, ... state change.
- nifS/FI9785_1254 [iscS] -> thiI

Genes:
- nifS (FI9785_1220): cysteine desulfurase [K04487; EC 2.8.1.7]
- FI9785_1254: NifS/IcsS protein-like protein [K04487; EC 2.8.1.7]
- trmU (FI9785_1218): tRNA (5-methylaminomethyl-2-thiouridylate)-methyltransferase [K00566; EC 2.8.1.13]
- thiI (FI9785_1253): thiamine biosynthesis protein ThiI [K03151; EC 2.8.1.4]
